One subsystem of Thermoanaerobacter sp. X514 SEED model (ModelSEED/ProjectNotebooks), a genome-scale metabolic model of Thermoanaerobacter sp. X514: 7 reactions and 5 genes.

1. 5-Aminolevulinate hydro-lyase(adding 5-aminolevulinate and, EC 4.2.1.24
   2 5-Aminolevulinate -> 2 H2O + H+ + Porphobilinogen  (cytosol)
   Genes: peg.312

2. Porphobilinogen ammonia-lyase (polymerizing), EC 2.5.1.61
   H2O + 4 Porphobilinogen -> 4 NH3 + Hydroxymethylbilane  (cytosol)
   Genes: peg.310

3. Hydroxymethylbilane hydro-lyase(cyclizing), EC 4.2.1.75
   Hydroxymethylbilane <-> H2O + UroporphyrinogenIII  (cytosol)
   Genes: peg.311

4. S-Adenosyl-L-methionine:uroporphyrin-III C-methyltransferase, EC 2.1.1.107
   2 S-Adenosyl-L-methionine + UroporphyrinogenIII <-> 2 S-Adenosyl-homocysteine + 2 H+ + Precorrin 2  (cytosol)
   Genes: peg.311

5. S-Adenosyl-L-methionine:uroporphyrin-III C-methyltransferase, EC 4.99.1.4
   2 H+ + Siroheme <-> Sirohydrochlorin + Fe2+  (cytosol)
   Genes: peg.313

6. L-glutamate-semialdehyde: NADP+, EC 1.2.1.70
   NADPH + H+ + L-Glutamyl-tRNA-Glu <-> NADP + L-Glutamate1-semialdehyde + tRNA-Glu  (cytosol)
   Genes: peg.309

7. (S)-4-Amino-5-oxopentanoate 4,5-aminomutase, EC 5.4.3.8
   5-Aminolevulinate <-> L-Glutamate1-semialdehyde  (cytosol)
   Genes: peg.313

Genes: peg.312, peg.313, peg.311, peg.310, peg.309

Subsystem: Heme and Siroheme Biosynthesis